Nucleotide metabolism in Homo sapiens
Subsystem of Generic genome-scale metabolic model of Homo sapiens (jyryu3161/troppo), a genome-scale metabolic model of Homo sapiens. It holds 89 reactions and 132 genes.

1. HMR_3965, EC 3.6.1.23
   dUDP + H2O -> dUMP + H+ + Pi  (cytosol)
   Genes: DUT

2. HMR_3968, EC 2.7.4.9
   ADP + dUDP <-> ATP + dUMP  (cytosol)
   Genes: DTYMK

3. Nucleoside-Triphosphate Diphosphatase, EC 3.6.1.19
   ATP + H2O -> AMP + H+ + PPi  (mitochondria)
   Genes: ITPA

4. HMR_3967, EC 2.7.4.14
   CDP + GDP <-> CMP + GTP  (cytosol)
   Genes: CMPK1

5. HMR_4024, EC 2.7.4.14, 2.7.4.25
   ADP + CDP <-> ATP + CMP  (cytosol)
   Genes: CMPK1
   Evidence: PMID 10462544, 11912132, 132087, 7581800, 8867780

6. HMR_4054, EC 2.7.1.21
   ATP + thymidine -> ADP + dTMP + H+  (cytosol)
   Genes: TK1
   Evidence: PMID 1063125, 14519855, 3457791

7. HMR_4061, EC 3.6.1.39, 3.6.1.5
   H2O + UTP -> H+ + Pi + UDP  (extracellular)
   Genes: ENTPD1 or ENTPD3 or ENTPD8
   Evidence: PMID 15652174, 16752921, 17095758

8. HMR_4083
   adenosine + ATP -> ADP + AMP + H+  (mitochondria)
   Genes: ADK or DCK

9. HMR_4185, EC 2.7.7.4
   ATP + H+ + sulfate -> adenylyl sulfate + PPi  (cytosol)
   Genes: PAPSS1 or PAPSS2
   Evidence: PMID 10679223

10. HMR_4186, EC 2.7.1.25
   adenylyl sulfate + ATP -> ADP + H+ + PAPS  (cytosol)
   Genes: PAPSS1 or PAPSS2
   Evidence: PMID 10679223, 11931637

11. HMR_4344, EC 1.3.1.1
   5,6-Dihydrouracil + NAD+ <-> H+ + NADH + uracil  (cytosol)
   Evidence: PMID 1260500

12. HMR_4680, EC 2.4.2.3
   2-deoxy-D-ribose-1-phosphate + uracil <-> deoxyuridine + Pi  (cytosol)
   Genes: UPP2 or UPP1
   Evidence: PMID 14038100, 14156740, 6198074, 7838140

13. HMR_4483, EC 2.7.1.21
   ATP + thymidine -> ADP + dTMP + H+  (mitochondria)
   Genes: TK2
   Evidence: PMID 1063125, 14519855, 3457791

14. HMR_4516, EC 3.6.1.12
   dCDP + H2O -> dCMP + H+ + Pi  (cytosol)
   Genes: DCTPP1
   Evidence: PMID 6121703

15. HMR_4507, EC 3.5.4.12
   dCMP + H2O -> dUMP + NH3  (cytosol)
   Genes: DCTD
   Evidence: PMID 8448179

16. HMR_8450, EC 2.7.4.14
   dCDP + dGDP <-> dCMP + dGTP  (cytosol)
   Genes: CMPK1

17. HMR_8452, EC 2.7.4.14
   2 dCDP <-> dCMP + dCTP  (cytosol)
   Genes: CMPK1

18. HMR_8454, EC 2.7.4.14
   dADP + dCDP <-> dATP + dCMP  (cytosol)
   Genes: CMPK1

19. HMR_7160, EC 2.7.7.7
   0.3 dATP + 0.2 dCTP + 0.2 dGTP + 0.3 dTTP -> DNA + PPi  (cytosol)
   Genes: (POLE4 and POLE3) or (POLD1 and POLD3 and POLD2 and POLD4) or (POLA2 and POLA1) or (POLA2 and POLD1 and POLD3 and POLE2 and POLA1 and POLD2 and POLE4 and POLE3 and POLD4 and POLE) or REV3L or POLQ or POLB or POLI or RFC5 or TENT4A or POLK or POLM or POLN or MYBBP1A or POLG or POLL or POLH or POLG2

20. HMR_7869, EC 2.7.4.14
   dADP + UDP <-> dATP + UMP  (cytosol)
   Genes: CMPK1

21. HMR_8469, EC 2.7.4.14
   CDP + dADP <-> CMP + dATP  (cytosol)
   Genes: CMPK1

22. HMR_7863, EC 2.7.4.14
   CDP + UDP <-> CTP + UMP  (cytosol)
   Genes: CMPK1

23. HMR_8463, EC 2.7.4.14
   CDP + dCDP <-> CTP + dCMP  (cytosol)
   Genes: CMPK1

24. HMR_8465, EC 2.7.4.14
   2 CDP <-> CMP + CTP  (cytosol)
   Genes: CMPK1

25. HMR_8456, EC 2.7.4.14
   dCDP + UDP <-> dCMP + UTP  (cytosol)
   Genes: CMPK1

26. HMR_7865, EC 2.7.4.14
   2 UDP <-> UMP + UTP  (cytosol)
   Genes: CMPK1

27. HMR_7867, EC 2.7.4.14
   GDP + UDP <-> GTP + UMP  (cytosol)
   Genes: CMPK1

28. HMR_7871, EC 2.7.4.14
   dCDP + UDP <-> dCTP + UMP  (cytosol)
   Genes: CMPK1

29. HMR_8471, EC 2.7.4.14
   CDP + dCDP <-> CMP + dCTP  (cytosol)
   Genes: CMPK1

30. HMR_7873, EC 2.7.4.14
   dGDP + UDP <-> dGTP + UMP  (cytosol)
   Genes: CMPK1

31. HMR_8448, EC 2.7.4.14
   CDP + dGDP <-> CMP + dGTP  (cytosol)
   Genes: CMPK1

32. HMR_8467, EC 2.7.4.14
   CDP + UDP <-> CMP + UTP  (cytosol)
   Genes: CMPK1

33. HMR_4601, EC 2.7.1.113
   ATP + deoxyguanosine -> ADP + dGMP + H+  (mitochondria)
   Genes: DGUOK
   Evidence: PMID 15748706

34. HMR_4633, EC 2.7.1.76
   ATP + deoxyadenosine -> ADP + dAMP + H+  (cytosol)
   Genes: ADA
   Evidence: PMID 11812127, 202960

35. HMR_4806, EC 2.1.2.2
   10-formyl-THF + GAR -> H+ + N-formyl-GAR + THF  (cytosol)
   Genes: GART
   Evidence: PMID 11381136, 4084560, 9265631

36. HMR_6626, EC 3.1.3.-
   dUMP + H2O -> deoxyuridine + Pi  (mitochondria)
   Genes: NT5C or NT5M

37. HMR_7162, EC 2.7.7.8
   0.18 ADP + 0.3 CDP + 0.34 GDP + 0.18 UDP -> Pi + RNA  (cytosol)
   Genes: (POLR3G or POLR3GL) and (PAPOLA or PAPOLG or TENT2 or PAPOLB) and (TUT7 or TUT4 or TUT1) and POLR2J and POLR3B and POLR2B and POLR3E and POLR1H and POLR1A and POLR2E and POLRMT and POLR2F and POLR3H and POLR2C and POLR2I and MTPAP and POLR1B and POLR3F and POLR1E and POLR2D and POLR2K and POLR3A and POLR3K and POLR2H and POLR2G and POLR3D and POLR1C and POLR2L and POLR2A and POLR3C and POLR1D

38. HMR_7713, EC 3.1.3.5
   AMP + H2O -> adenosine + Pi  (lysosome)
   Genes: NT5C2 or NT5C1A or NT5C3A or NT5C or NT5E or NT5C3B or NT5C1B or NT5M or NT5C1B-RDH14

39. HMR_7716, EC 3.1.3.5
   H2O + UMP -> Pi + uridine  (lysosome)
   Genes: NT5C2 or NT5C1A or NT5C3A or NT5C or NT5E or NT5C3B or NT5C1B or NT5M or NT5C1B-RDH14

40. HMR_7721, EC 3.1.3.5
   CMP + H2O -> cytidine + Pi  (lysosome)
   Genes: NT5C2 or NT5C1A or NT5C3A or NT5C or NT5E or NT5C3B or NT5C1B or NT5M or NT5C1B-RDH14

41. HMR_7725, EC 3.1.3.-
   dTMP + H2O -> Pi + thymidine  (lysosome)
   Genes: NT5C2 or NT5C1A or NT5C3A or NT5C or NT5E or NT5C3B or NT5C1B or NT5M or NT5C1B-RDH14

42. HMR_7728, EC 3.1.3.5
   GMP + H2O -> guanosine + Pi  (lysosome)
   Genes: NT5C2 or NT5C1A or NT5C3A or NT5C or NT5E or NT5C3B or NT5C1B or NT5M or NT5C1B-RDH14

43. HMR_7801, EC 2.7.4.10
   ADP + GDP <-> AMP + GTP  (mitochondria)
   Genes: AK3

44. HMR_7866, EC 2.7.4.14
   2 UDP <-> UMP + UTP  (nucleus)
   Genes: CMPK1

45. HMR_7864, EC 2.7.4.14
   CDP + UDP <-> CTP + UMP  (nucleus)
   Genes: CMPK1

46. HMR_7885, EC 2.7.4.6
   ADP + CTP <-> ATP + CDP  (nucleus)
   Genes: NME1-NME2 or NME1 or NME2

47. HMR_8449, EC 2.7.4.14
   CDP + dGDP <-> CMP + dGTP  (nucleus)
   Genes: CMPK1

48. HMR_7874, EC 2.7.4.14
   dGDP + UDP <-> dGTP + UMP  (nucleus)
   Genes: CMPK1

49. HMR_7888, EC 2.7.4.6
   ADP + dGTP <-> ATP + dGDP  (nucleus)
   Genes: NME1-NME2 or NME1 or NME2

50. HMR_8451, EC 2.7.4.14
   dCDP + dGDP <-> dCMP + dGTP  (nucleus)
   Genes: CMPK1

51. HMR_8453, EC 2.7.4.14
   2 dCDP <-> dCMP + dCTP  (nucleus)
   Genes: CMPK1

52. HMR_8455, EC 2.7.4.14
   dADP + dCDP <-> dATP + dCMP  (nucleus)
   Genes: CMPK1

53. HMR_7870, EC 2.7.4.14
   dADP + UDP <-> dATP + UMP  (nucleus)
   Genes: CMPK1

54. HMR_7892, EC 2.7.4.6
   ADP + dATP <-> ATP + dADP  (nucleus)
   Genes: NME1-NME2 or NME1 or NME2

55. HMR_8470, EC 2.7.4.14
   CDP + dADP <-> CMP + dATP  (nucleus)
   Genes: CMPK1

56. HMR_7868, EC 2.7.4.14
   GDP + UDP <-> GTP + UMP  (nucleus)
   Genes: CMPK1

57. HMR_7872, EC 2.7.4.14
   dCDP + UDP <-> dCTP + UMP  (nucleus)
   Genes: CMPK1

58. HMR_7891, EC 2.7.4.6
   ADP + dCTP <-> ATP + dCDP  (nucleus)
   Genes: NME1-NME2 or NME1 or NME2

59. HMR_8457, EC 2.7.4.14
   dCDP + UDP <-> dCMP + UTP  (nucleus)
   Genes: CMPK1

60. HMR_8459, EC 2.7.4.14
   ADP + dCDP <-> ATP + dCMP  (nucleus)
   Genes: CMPK1

61. HMR_8460, EC 2.7.4.14
   CDP + dCDP <-> CTP + dCMP  (nucleus)
   Genes: CMPK1

62. HMR_8466, EC 2.7.4.14
   2 CDP <-> CMP + CTP  (nucleus)
   Genes: CMPK1

63. HMR_8462, EC 2.7.4.14
   dCDP + GDP <-> dCMP + GTP  (nucleus)
   Genes: CMPK1

64. HMR_7884, EC 2.7.4.6
   ADP + UTP <-> ATP + UDP  (nucleus)
   Genes: NME1-NME2 or NME1 or NME2

65. HMR_8468, EC 2.7.4.14
   CDP + UDP <-> CMP + UTP  (nucleus)
   Genes: CMPK1

66. HMR_8472, EC 2.7.4.14
   CDP + dCDP <-> CMP + dCTP  (nucleus)
   Genes: CMPK1

67. HMR_7876, EC 2.7.4.14
   ADP + UDP <-> ATP + UMP  (nucleus)
   Genes: CMPK1

68. HMR_8458, EC 2.7.4.14
   ADP + CDP <-> ATP + CMP  (nucleus)
   Genes: CMPK1

69. HMR_8464, EC 2.7.4.14
   CDP + GDP <-> CMP + GTP  (nucleus)
   Genes: CMPK1

70. HMR_7875, EC 2.7.4.14
   ADP + UDP <-> ATP + UMP  (mitochondria)
   Genes: CMPK2

71. HMR_7717
   H2O + UMP -> Pi + uridine  (mitochondria)
   Genes: NT5C2 or NT5C1A or NT5C3A or NT5C or NT5E or NT5C3B or NT5C1B or NT5M or NT5C1B-RDH14

72. HMR_7878, EC 2.7.4.6
   ADP + dITP <-> ATP + dIDP  (cytosol)
   Genes: NME1-NME2 or NME3 or NME4 or NME5 or NME7 or NME6 or NME1 or NME2

73. HMR_7881, EC 2.7.4.6
   ADP + dITP <-> ATP + dIDP  (nucleus)
   Genes: NME1-NME2 or NME1 or NME2

74. HMR_7882, EC 2.7.4.6
   ADP + GTP <-> ATP + GDP  (nucleus)
   Genes: NME1-NME2 or NME1 or NME2

75. HMR_7883, EC 2.7.4.6
   ADP + UTP <-> ATP + UDP  (mitochondria)
   Genes: NME1-NME2 or NME3 or NME4 or NME5 or NME7 or AK9 or NME6 or NME1 or NME2

76. HMR_7886, EC 2.7.4.6
   ADP + dTTP <-> ATP + dTDP  (mitochondria)
   Genes: NME1-NME2 or NME3 or NME4 or NME5 or NME7 or AK9 or NME6 or NME1 or NME2

77. HMR_7887, EC 2.7.4.6
   ADP + dTTP <-> ATP + dTDP  (nucleus)
   Genes: NME1-NME2 or NME1 or NME2

78. HMR_7889, EC 2.7.4.6
   ADP + dUTP <-> ATP + dUDP  (nucleus)
   Genes: NME1-NME2 or NME1 or NME2

79. HMR_7890, EC 2.7.4.6
   ADP + dCTP <-> ATP + dCDP  (mitochondria)
   Genes: NME1-NME2 or NME3 or NME4 or NME5 or NME7 or AK9 or NME6 or NME1 or NME2

80. HMR_7893, EC 2.7.4.6
   ADP + ITP <-> ATP + IDP  (nucleus)
   Genes: NME1-NME2 or NME1 or NME2

81. HMR_8083, EC 3.1.4.35
   cGMP + H2O -> GMP + H+  (nucleus)
   Genes: PDE4A or PDE8A or PDE6C or PDE4C or PDE10A or PDE8B or PDE4D or PDE1A or PDE1B or PDE11A or PDE6A or PDE6B or IL18BP or PDE5A or PDE6H or PDE3B or PDE1C or PDE6D or PDE9A or PDE7B or PDE3A or PDE4B or PDE6G or PDE2A or PDE7A

82. HMR_8085, EC 3.1.4.17
   cGMP + H2O -> GMP + H+  (Golgi apparatus)
   Genes: PDE4A or PDE8A or PDE6C or PDE4C or PDE10A or PDE8B or PDE4D or PDE1A or PDE1B or PDE11A or PDE6A or PDE6B or IL18BP or PDE5A or PDE6H or PDE3B or PDE1C or PDE6D or PDE9A or PDE7B or PDE3A or PDE4B or PDE6G or PDE2A or PDE7A

83. HMR_8087, EC 3.1.4.17
   cAMP + H2O -> AMP + H+  (Golgi apparatus)
   Genes: PDE4A or PDE8A or PDE6C or PDE4C or PDE10A or PDE8B or PDE4D or PDE1A or PDE1B or PDE11A or PDE6A or PDE6B or IL18BP or PDE5A or PDE6H or PDE3B or PDE1C or PDE6D or PDE9A or PDE7B or PDE3A or PDE4B or PDE6G or PDE2A or PDE7A

84. HMR_8473, EC 3.5.4.4
   deoxyadenosine + H2O -> deoxyinosine + NH3  (extracellular)
   Genes: ADA

85. HMR_8474, EC 3.6.1.5, 3.6.1.6, 3.6.1.42
   ATP + 2 H2O -> AMP + 2 H+ + 2 Pi  (extracellular)
   Genes: ENTPD2 or ENTPD1 or ENTPD3 or CANT1 or ENTPD5 or ENTPD8 or ENTPD4 or ENTPD6

86. HMR_8483, EC 3.6.1.23
   dUTP + H2O -> dUMP + H+ + PPi  (nucleus)
   Genes: DUT

87. HMR_8485, EC 3.6.1.6
   H2O + UDP -> H+ + Pi + UMP  (Golgi apparatus)
   Genes: CANT1 or ENTPD4 or ENTPD6

88. HMR_8486, EC 2.4.2.1
   adenosine + Pi <-> adenine + ribose-1-phosphate  (cytosol)
   Genes: PNP

89. HMR_8487, EC 3.1.3.5
   H2O + UMP -> Pi + uridine  (extracellular)
   Genes: NT5C3A or NT5E